Pathway: beta-Alanine metabolism - Achromobacter sp. AONIH1
KEGG pathway achr00410
Organism: Achromobacter sp. AONIH1 (Prokaryotes > Bacteria > Betaproteobacteria > Achromobacter)
Projected from a reference pathway through KEGG orthologs, so not all of it need apply to this organism.
Class: Metabolism > Metabolism of other amino acids

## Reactions
* Propanoyl-CoA <=> Propenoyl-CoA. Electron-transferring flavoprotein + Propanoyl-CoA <=> Reduced electron-transferring flavoprotein + Propenoyl-CoA (R04432, EC 1.3.8.1). Catalysed by butyryl-CoA dehydrogenase: C2U31_21425.
* Propenoyl-CoA <=> 3-Hydroxypropionyl-CoA. 3-Hydroxypropionyl-CoA <=> Propenoyl-CoA + H2O (R03045, EC 4.2.1.17). Catalysed by enoyl-CoA hydratase: C2U31_06815; 3-hydroxyacyl-CoA dehydrogenase / enoyl-CoA hydratase / 3-hydroxybutyryl-CoA epimerase: C2U31_26160.
* 3-Oxopropanoate => Acetyl-CoA. 3-Oxopropanoate + CoA + NAD+ <=> Acetyl-CoA + CO2 + NADH + H+ (R00705, EC 1.2.1.18, 1.2.1.27). Catalysed by malonate-semialdehyde dehydrogenase (acetylating) / methylmalonate-semialdehyde dehydrogenase: mmsA (C2U31_13155), mmsA (C2U31_00325), mmsA (C2U31_02380).
* 3-Oxopropanoate => Acetyl-CoA. 3-Oxopropanoate + CoA + NADP+ <=> Acetyl-CoA + CO2 + NADPH + H+ (R00706, EC 1.2.1.18). Catalysed by malonate-semialdehyde dehydrogenase (acetylating) / methylmalonate-semialdehyde dehydrogenase: mmsA.
* 3-Oxopropanoate <=> beta-Alanine. L-Alanine + 3-Oxopropanoate <=> Pyruvate + beta-Alanine (R00907, EC 2.6.1.18). Catalysed by beta-alanine--pyruvate transaminase: C2U31_00320.
* beta-Alanine <=> 3-Oxopropanoate. beta-Alanine + 2-Oxoglutarate <=> 3-Oxopropanoate + L-Glutamate (R00908, EC 2.6.1.19). Catalysed by 4-aminobutyrate aminotransferase: C2U31_26020; 4-aminobutyrate aminotransferase / (S)-3-amino-2-methylpropionate transaminase / 5-aminovalerate transaminase: C2U31_27225.
* beta-Alanine => Pantothenate. ATP + (R)-Pantoate + beta-Alanine <=> AMP + Diphosphate + Pantothenate (R02473, EC 6.3.2.1). Catalysed by pantoate--beta-alanine ligase: C2U31_07475.
* L-Aspartate => beta-Alanine. L-Aspartate <=> beta-Alanine + CO2 (R00489, EC 4.1.1.11). Catalysed by aspartate 1-decarboxylase: C2U31_25465.
* Malonyl-CoA => Acetyl-CoA. Malonyl-CoA <=> Acetyl-CoA + CO2 (R00233, EC 4.1.1.9). Catalysed by malonyl-CoA decarboxylase: C2U31_16075.
* 3-Ureidopropionate <=> beta-Alanine. 3-Ureidopropionate + H2O <=> beta-Alanine + CO2 + Ammonia (R00905, EC 3.5.1.6). Catalysed by beta-ureidopropionase / N-carbamoyl-L-amino-acid hydrolase: C2U31_24835, C2U31_17335, uraD (C2U31_17630), C2U31_13525.
* 3-Aminopropanal => beta-Alanine. 3-Aminopropanal + NAD+ + H2O <=> beta-Alanine + NADH + H+ (R00904, EC 1.2.1.3). Catalysed by aldehyde dehydrogenase (NAD+): C2U31_17420, C2U31_10375.
* 4-Aminobutyraldehyde => 4-Aminobutanoate. 4-Aminobutyraldehyde + NAD+ + H2O <=> 4-Aminobutanoate + NADH + H+ (R02549, EC 1.2.1.19, 1.2.1.3). Catalysed by aldehyde dehydrogenase (NAD+): C2U31_17420, C2U31_10375; aminobutyraldehyde dehydrogenase: C2U31_26790.
